One subsystem of ecModel_batch (SysBioChalmers/EnzymeConstrained_humanModels), a genome-scale metabolic model of Homo sapiens: 21240 reactions and 2308 genes (part 102 of 103).
The model file names no subsystems; reactions are grouped by the subsystem or pathway that their identifiers have in BiGG, VMH, KEGG or MetaCyc, so a group may be only a fragment of its pathway.

reaction | equation | compartment | EC | gene rule | PMID
Sedoheptulose 1, 7-Bisphosphate D-Glyceraldehyde-3-Phosphate-Lyase Carbon Fixation (reversible) (No3) | 4.65289e-06 prot_P04075 [extracellular] + pmet_r0407_REV [cytosol] => sedoheptulose-1,7-bisphosphate [cytosol] | several | - | ALDOA | -
Isocitrate Hydro-Lyase  (reversible) (No1) | 8.41751e-05 prot_Q99798 [extracellular] + pmet_r0426_REV [mitochondria] => isocitrate [mitochondria] | several | - | ACO2 | -
Isocitrate Hydro-Lyase  (reversible) (No2) | 8.41751e-05 prot_P21399 [extracellular] + pmet_r0426_REV [mitochondria] => isocitrate [mitochondria] | several | - | ACO1 | -
Palmitoyl Coenzyme A:L-Carnitine O-Palmitoyltransferase (reversible) (No1) | 0.00574384 prot_P50416 [extracellular] + pmet_r0437_REV [peroxisome] => L-carnitine [peroxisome] + palmitoyl-CoA [peroxisome] | several | - | CPT1A | -
Palmitoyl Coenzyme A:L-Carnitine O-Palmitoyltransferase (reversible) (No2) | 0.00574384 prot_P23786 [extracellular] + pmet_r0437_REV [peroxisome] => L-carnitine [peroxisome] + palmitoyl-CoA [peroxisome] | several | - | CPT2 | -
Palmitoyl Coenzyme A:L-Carnitine O-Palmitoyltransferase (reversible) (No1) | 0.00574384 prot_P50416 [extracellular] + pmet_r0446_REV [mitochondria] => L-carnitine [mitochondria] + palmitoleoyl-CoA [mitochondria] | several | - | CPT1A | -
Palmitoyl Coenzyme A:L-Carnitine O-Palmitoyltransferase (reversible) (No2) | 0.00574384 prot_P23786 [extracellular] + pmet_r0446_REV [mitochondria] => L-carnitine [mitochondria] + palmitoleoyl-CoA [mitochondria] | several | - | CPT2 | -
Succinyl Coenzyme A:Glycine C-Succinyl-Transferase (Decarboxylating) (reversible) (No1) | 0.000301932 prot_P13196 [extracellular] + pmet_r0517_REV [mitochondria] => 2-amino-3-oxoadipate [mitochondria] + H+ [mitochondria] | several | - | ALAS1 | -
Succinyl Coenzyme A:Glycine C-Succinyl-Transferase (Decarboxylating) (reversible) (No2) | 0.000301932 prot_P22557 [extracellular] + pmet_r0517_REV [mitochondria] => 2-amino-3-oxoadipate [mitochondria] + H+ [mitochondria] | several | - | ALAS2 | -
4-Aminobutanal:NAD+ 1-Oxidoreductase (reversible) (No1) | 1.15741e-06 prot_P51648 [extracellular] + pmet_r0549_REV [mitochondria] => 4-aminobutanal [mitochondria] + H2O [mitochondria] + NAD+ [mitochondria] | several | - | ALDH3A2 | -
4-Aminobutanal:NAD+ 1-Oxidoreductase (reversible) (No2) | 1.15741e-06 prot_P05091 [extracellular] + pmet_r0549_REV [mitochondria] => 4-aminobutanal [mitochondria] + H2O [mitochondria] + NAD+ [mitochondria] | several | - | ALDH2 | -
4-Aminobutanal:NAD+ 1-Oxidoreductase (reversible) (No3) | 1.15741e-06 prot_P30837 [extracellular] + pmet_r0549_REV [mitochondria] => 4-aminobutanal [mitochondria] + H2O [mitochondria] + NAD+ [mitochondria] | several | - | ALDH1B1 | -
4-Aminobutanal:NAD+ 1-Oxidoreductase (reversible) (No4) | 1.15741e-06 prot_P49189 [extracellular] + pmet_r0549_REV [mitochondria] => 4-aminobutanal [mitochondria] + H2O [mitochondria] + NAD+ [mitochondria] | several | - | ALDH9A1 | -
4-Aminobutanal:NAD+ 1-Oxidoreductase (reversible) (No5) | 1.15741e-06 prot_P49419 [extracellular] + pmet_r0549_REV [mitochondria] => 4-aminobutanal [mitochondria] + H2O [mitochondria] + NAD+ [mitochondria] | several | - | ALDH7A1 | -
Trans-Oct-2-Enoyl Coenzyme A Reductase (reversible) (No1) | 8.76271e-05 prot_Q9BY49 [extracellular] + pmet_r0633_REV [mitochondria] => NADP+ [mitochondria] + octanoyl-CoA [mitochondria] | several | - | PECR | -
Trans-Oct-2-Enoyl Coenzyme A Reductase (reversible) (No2) | 0.00162443 prot_Q9BV79 [extracellular] + pmet_r0633_REV [mitochondria] => NADP+ [mitochondria] + octanoyl-CoA [mitochondria] | several | - | MECR | -
Trans-Dodec-2-Enoyl Coenzyme A Reductase (reversible) (No1) | 8.76271e-05 prot_Q9BY49 [extracellular] + pmet_r0638_REV [mitochondria] => lauroyl-CoA [mitochondria] + NADP+ [mitochondria] | several | - | PECR | -
Trans-Dodec-2-Enoyl Coenzyme A Reductase (reversible) (No2) | 0.00162443 prot_Q9BV79 [extracellular] + pmet_r0638_REV [mitochondria] => lauroyl-CoA [mitochondria] + NADP+ [mitochondria] | several | - | MECR | -
Trans-Tetradec-2-Enoyl Coenzyme A Reductase (reversible) (No1) | 8.76271e-05 prot_Q9BY49 [extracellular] + pmet_r0652_REV [mitochondria] => myristoyl-CoA [mitochondria] + NADP+ [mitochondria] | several | - | PECR | -
Trans-Tetradec-2-Enoyl Coenzyme A Reductase (reversible) (No2) | 0.00162443 prot_Q9BV79 [extracellular] + pmet_r0652_REV [mitochondria] => myristoyl-CoA [mitochondria] + NADP+ [mitochondria] | several | - | MECR | -
3-Methylbutanoyl Coenzyme A: (Acceptor) 2, 3-Oxidoreductase Valine, Leucine And Isoleucine Degradation (reversible) (No1) | 1.44676e-05 prot_P11310 [extracellular] + pmet_r0655_REV [mitochondria] => isovaleryl-CoA [mitochondria] + ubiquinone [mitochondria] | several | - | ACADM | -
3-Methylbutanoyl Coenzyme A: (Acceptor) 2, 3-Oxidoreductase Valine, Leucine And Isoleucine Degradation (reversible) (No2) | 2.77778e-05 prot_P26440 [extracellular] + pmet_r0655_REV [mitochondria] => isovaleryl-CoA [mitochondria] + ubiquinone [mitochondria] | several | - | IVD | -
3Alpha, 7Alpha-Dihydroxy-5Beta-Cholestan-26-Al:NAD+ Oxidoreductase Bile Acid Biosynthesis (reversible) (No1) | 1.15741e-06 prot_P51648 [extracellular] + pmet_r0688_REV [cytosol] => 3alpha,7alpha-dihydroxy-5beta-cholestan-26-al [cytosol] + H2O [cytosol] + NAD+ [cytosol] | several | - | ALDH3A2 | -
3Alpha, 7Alpha-Dihydroxy-5Beta-Cholestan-26-Al:NAD+ Oxidoreductase Bile Acid Biosynthesis (reversible) (No2) | 1.15741e-06 prot_P05091 [extracellular] + pmet_r0688_REV [cytosol] => 3alpha,7alpha-dihydroxy-5beta-cholestan-26-al [cytosol] + H2O [cytosol] + NAD+ [cytosol] | several | - | ALDH2 | -
3Alpha, 7Alpha-Dihydroxy-5Beta-Cholestan-26-Al:NAD+ Oxidoreductase Bile Acid Biosynthesis (reversible) (No3) | 1.15741e-06 prot_P30837 [extracellular] + pmet_r0688_REV [cytosol] => 3alpha,7alpha-dihydroxy-5beta-cholestan-26-al [cytosol] + H2O [cytosol] + NAD+ [cytosol] | several | - | ALDH1B1 | -
3Alpha, 7Alpha-Dihydroxy-5Beta-Cholestan-26-Al:NAD+ Oxidoreductase Bile Acid Biosynthesis (reversible) (No4) | 1.15741e-06 prot_P49189 [extracellular] + pmet_r0688_REV [cytosol] => 3alpha,7alpha-dihydroxy-5beta-cholestan-26-al [cytosol] + H2O [cytosol] + NAD+ [cytosol] | several | - | ALDH9A1 | -
3Alpha, 7Alpha-Dihydroxy-5Beta-Cholestan-26-Al:NAD+ Oxidoreductase Bile Acid Biosynthesis (reversible) (No5) | 1.15741e-06 prot_P49419 [extracellular] + pmet_r0688_REV [cytosol] => 3alpha,7alpha-dihydroxy-5beta-cholestan-26-al [cytosol] + H2O [cytosol] + NAD+ [cytosol] | several | - | ALDH7A1 | -
Trans-Dec-2-Enoyl Coenzyme A Reductase (reversible) (No1) | 8.76271e-05 prot_Q9BY49 [extracellular] + pmet_r0735_REV [mitochondria] => decanoyl-CoA [mitochondria] + NADP+ [mitochondria] | several | - | PECR | -
Trans-Dec-2-Enoyl Coenzyme A Reductase (reversible) (No2) | 0.00162443 prot_Q9BV79 [extracellular] + pmet_r0735_REV [mitochondria] => decanoyl-CoA [mitochondria] + NADP+ [mitochondria] | several | - | MECR | -
3, 4-Dihydroxymandelaldehyde:NAD+ Oxidoreductase Tyrosine Metabolism (reversible) (No1) | 5.24109e-06 prot_P43353 [extracellular] + pmet_r0752_REV [mitochondria] => H2O [mitochondria] + NAD+ [mitochondria] + 3,4-dihydroxymandelaldehyde [mitochondria] | several | - | ALDH3B1 | -
3, 4-Dihydroxymandelaldehyde:NAD+ Oxidoreductase Tyrosine Metabolism (reversible) (No2) | 5.24109e-06 prot_P30838 [extracellular] + pmet_r0752_REV [mitochondria] => H2O [mitochondria] + NAD+ [mitochondria] + 3,4-dihydroxymandelaldehyde [mitochondria] | several | - | ALDH3A1 | -
3, 4-Dihydroxymandelaldehyde:NAD+ Oxidoreductase Tyrosine Metabolism (reversible) (No3) | 5.24109e-06 prot_P48448 [extracellular] + pmet_r0752_REV [mitochondria] => H2O [mitochondria] + NAD+ [mitochondria] + 3,4-dihydroxymandelaldehyde [mitochondria] | several | - | ALDH3B2 | -
3, 4-Dihydroxymandelaldehyde:NAD+ Oxidoreductase Tyrosine Metabolism (reversible) (No4) | 5.24109e-06 prot_P47895 [extracellular] + pmet_r0752_REV [mitochondria] => H2O [mitochondria] + NAD+ [mitochondria] + 3,4-dihydroxymandelaldehyde [mitochondria] | several | - | ALDH1A3 | -
3-Methoxy-4-Hydroxyphenylacetaldehyde:NAD+ Oxidoreductase Tyrosine Metabolism (reversible) (No1) | 5.24109e-06 prot_P43353 [extracellular] + pmet_r0754_REV [mitochondria] => H2O [mitochondria] + NAD+ [mitochondria] + 3-methoxy-4-hydroxyphenylacetaldehyde [mitochondria] | several | - | ALDH3B1 | -
3-Methoxy-4-Hydroxyphenylacetaldehyde:NAD+ Oxidoreductase Tyrosine Metabolism (reversible) (No2) | 5.24109e-06 prot_P30838 [extracellular] + pmet_r0754_REV [mitochondria] => H2O [mitochondria] + NAD+ [mitochondria] + 3-methoxy-4-hydroxyphenylacetaldehyde [mitochondria] | several | - | ALDH3A1 | -
3-Methoxy-4-Hydroxyphenylacetaldehyde:NAD+ Oxidoreductase Tyrosine Metabolism (reversible) (No3) | 5.24109e-06 prot_P48448 [extracellular] + pmet_r0754_REV [mitochondria] => H2O [mitochondria] + NAD+ [mitochondria] + 3-methoxy-4-hydroxyphenylacetaldehyde [mitochondria] | several | - | ALDH3B2 | -
3-Methoxy-4-Hydroxyphenylacetaldehyde:NAD+ Oxidoreductase Tyrosine Metabolism (reversible) (No4) | 5.24109e-06 prot_P47895 [extracellular] + pmet_r0754_REV [mitochondria] => H2O [mitochondria] + NAD+ [mitochondria] + 3-methoxy-4-hydroxyphenylacetaldehyde [mitochondria] | several | - | ALDH1A3 | -
3-Methoxy-4-Hydroxyphenylglycolaldehyde:NAD+ Oxidoreductase Tyrosine Metabolism (reversible) (No1) | 5.24109e-06 prot_P43353 [extracellular] + pmet_r0756_REV [mitochondria] => H2O [mitochondria] + NAD+ [mitochondria] + 3-methoxy-4-hydroxyphenylglycolaldehyde [mitochondria] | several | - | ALDH3B1 | -
3-Methoxy-4-Hydroxyphenylglycolaldehyde:NAD+ Oxidoreductase Tyrosine Metabolism (reversible) (No2) | 5.24109e-06 prot_P30838 [extracellular] + pmet_r0756_REV [mitochondria] => H2O [mitochondria] + NAD+ [mitochondria] + 3-methoxy-4-hydroxyphenylglycolaldehyde [mitochondria] | several | - | ALDH3A1 | -
3-Methoxy-4-Hydroxyphenylglycolaldehyde:NAD+ Oxidoreductase Tyrosine Metabolism (reversible) (No3) | 5.24109e-06 prot_P48448 [extracellular] + pmet_r0756_REV [mitochondria] => H2O [mitochondria] + NAD+ [mitochondria] + 3-methoxy-4-hydroxyphenylglycolaldehyde [mitochondria] | several | - | ALDH3B2 | -
3-Methoxy-4-Hydroxyphenylglycolaldehyde:NAD+ Oxidoreductase Tyrosine Metabolism (reversible) (No4) | 5.24109e-06 prot_P47895 [extracellular] + pmet_r0756_REV [mitochondria] => H2O [mitochondria] + NAD+ [mitochondria] + 3-methoxy-4-hydroxyphenylglycolaldehyde [mitochondria] | several | - | ALDH1A3 | -
Trans-Hex-2-Enoyl Coenzyme A Reductase (reversible) (No1) | 8.76271e-05 prot_Q9BY49 [extracellular] + pmet_r0791_REV [mitochondria] => (2E)-hexenoyl-CoA [mitochondria] + H+ [mitochondria] + NADPH [mitochondria] | several | - | PECR | -
Trans-Hex-2-Enoyl Coenzyme A Reductase (reversible) (No2) | 2.48016e-06 prot_Q9BV79 [extracellular] + pmet_r0791_REV [mitochondria] => (2E)-hexenoyl-CoA [mitochondria] + H+ [mitochondria] + NADPH [mitochondria] | several | - | MECR | -
RE1516X (reversible) (No1) | 12.8601 prot_O15254 [extracellular] + pmet_RE1516X_REV [peroxisome] => FAD [peroxisome] + linoleoyl-CoA [peroxisome] | several | - | ACOX3 | -
RE1516X (reversible) (No2) | 12.8601 prot_Q15067 [extracellular] + pmet_RE1516X_REV [peroxisome] => FAD [peroxisome] + linoleoyl-CoA [peroxisome] | several | - | ACOX1 | -
RE1517X (reversible) (No1) | 12.8601 prot_O15254 [extracellular] + pmet_RE1517X_REV [peroxisome] => cis,cis-palmito-7,10-dienoyl-CoA [peroxisome] + FAD [peroxisome] | several | - | ACOX3 | -
RE1517X (reversible) (No2) | 12.8601 prot_Q15067 [extracellular] + pmet_RE1517X_REV [peroxisome] => cis,cis-palmito-7,10-dienoyl-CoA [peroxisome] + FAD [peroxisome] | several | - | ACOX1 | -
RE1518X (reversible) (No1) | 12.8601 prot_O15254 [extracellular] + pmet_RE1518X_REV [peroxisome] => cis,cis-myristo-5,8-dienoyl-CoA [peroxisome] + FAD [peroxisome] | several | - | ACOX3 | -
RE1518X (reversible) (No2) | 12.8601 prot_Q15067 [extracellular] + pmet_RE1518X_REV [peroxisome] => cis,cis-myristo-5,8-dienoyl-CoA [peroxisome] + FAD [peroxisome] | several | - | ACOX1 | -
RE1519X (reversible) (No1) | 12.8601 prot_O15254 [extracellular] + pmet_RE1519X_REV [peroxisome] => 4-cis-decenoyl-CoA [peroxisome] + FAD [peroxisome] | several | - | ACOX3 | -
RE1519X (reversible) (No2) | 12.8601 prot_Q15067 [extracellular] + pmet_RE1519X_REV [peroxisome] => 4-cis-decenoyl-CoA [peroxisome] + FAD [peroxisome] | several | - | ACOX1 | -
Dodecenoyl Coenzyme A Isomerase (reversible) (No1) | 1.52877e-07 prot_Q08426 [extracellular] + pmet_RE1573M_REV [mitochondria] => cis,cis-3,6-dodecadienoyl-CoA [mitochondria] | several | - | EHHADH | -
Dodecenoyl Coenzyme A Isomerase (reversible) (No2) | 1.0175e-05 prot_P42126 [extracellular] + pmet_RE1573M_REV [mitochondria] => cis,cis-3,6-dodecadienoyl-CoA [mitochondria] | several | - | ECI1 | -
Dodecenoyl Coenzyme A Isomerase (reversible) (No3) | 1.0175e-05 prot_O75521 [extracellular] + pmet_RE1573M_REV [mitochondria] => cis,cis-3,6-dodecadienoyl-CoA [mitochondria] | several | - | ECI2 | -
Dodecenoyl Coenzyme A Isomerase (reversible) (No1) | 1.52877e-07 prot_Q08426 [extracellular] + pmet_RE1573X_REV [peroxisome] => cis,cis-3,6-dodecadienoyl-CoA [peroxisome] | several | - | EHHADH | -
Dodecenoyl Coenzyme A Isomerase (reversible) (No2) | 1.0175e-05 prot_O75521 [extracellular] + pmet_RE1573X_REV [peroxisome] => cis,cis-3,6-dodecadienoyl-CoA [peroxisome] | several | - | ECI2 | -
Steroid Delta-Isomerase (reversible) (No1) | 0.00016835 prot_P14060 [extracellular] + pmet_RE1796M_REV [mitochondria] => NAD+ [mitochondria] + 20-hydroxycholesterol [mitochondria] | several | - | HSD3B1 | -
Steroid Delta-Isomerase (reversible) (No2) | 0.00016835 prot_P26439 [extracellular] + pmet_RE1796M_REV [mitochondria] => NAD+ [mitochondria] + 20-hydroxycholesterol [mitochondria] | several | - | HSD3B2 | -
Palmitoyl Coenzyme A Hydrolase (reversible) (No1) | 8.41751e-07 prot_Q14032 [extracellular] + pmet_RE2649C_REV [cytosol] => H2O [cytosol] + propanoyl-CoA [cytosol] | several | - | BAAT | -
Palmitoyl Coenzyme A Hydrolase (reversible) (No2) | 8.41751e-07 prot_Q86TX2 [extracellular] + pmet_RE2649C_REV [cytosol] => H2O [cytosol] + propanoyl-CoA [cytosol] | several | - | ACOT1 | -
Palmitoyl Coenzyme A Hydrolase (reversible) (No3) | 1.59642e-07 prot_Q3I5F7 [extracellular] + pmet_RE2649C_REV [cytosol] => H2O [cytosol] + propanoyl-CoA [cytosol] | several | - | ACOT6 | -
3-Hydroxyacyl Coenzyme A Dehydrogenase (reversible) (No1) | 5.44662e-07 prot_Q99714 [extracellular] + pmet_RE2910M_REV [mitochondria] => NAD+ [mitochondria] + 3(S)-3-Hydroxydodecen-(5Z)-Oyl Coenzyme A [mitochondria] | several | - | HSD17B10 | -
3-Hydroxyacyl Coenzyme A Dehydrogenase (reversible) (No2) | 2.38368e-06 prot_P40939 [extracellular] + pmet_RE2910M_REV [mitochondria] => NAD+ [mitochondria] + 3(S)-3-Hydroxydodecen-(5Z)-Oyl Coenzyme A [mitochondria] | several | - | HADHA | -
3-Hydroxyacyl Coenzyme A Dehydrogenase (reversible) (No3) | 5.44662e-07 prot_Q08426 [extracellular] + pmet_RE2910M_REV [mitochondria] => NAD+ [mitochondria] + 3(S)-3-Hydroxydodecen-(5Z)-Oyl Coenzyme A [mitochondria] | several | - | EHHADH | -
3-Hydroxyacyl Coenzyme A Dehydrogenase (reversible) (No4) | 1.41723e-06 prot_P51659 [extracellular] + pmet_RE2910M_REV [mitochondria] => NAD+ [mitochondria] + 3(S)-3-Hydroxydodecen-(5Z)-Oyl Coenzyme A [mitochondria] | several | - | HSD17B4 | -
3-Hydroxyacyl Coenzyme A Dehydrogenase (reversible) (No5) | 1.87688e-05 prot_P55084 [extracellular] + pmet_RE2910M_REV [mitochondria] => NAD+ [mitochondria] + 3(S)-3-Hydroxydodecen-(5Z)-Oyl Coenzyme A [mitochondria] | several | - | HADHB | -
3-Hydroxyacyl Coenzyme A Dehydrogenase (reversible) (No6) | 5.44662e-07 prot_Q16836 [extracellular] + pmet_RE2910M_REV [mitochondria] => NAD+ [mitochondria] + 3(S)-3-Hydroxydodecen-(5Z)-Oyl Coenzyme A [mitochondria] | several | - | HADH | -
RE2913X (reversible) (No1) | 12.8601 prot_O15254 [extracellular] + pmet_RE2913X_REV [peroxisome] => FAD [peroxisome] + palmitoleoyl-CoA [peroxisome] | several | - | ACOX3 | -
RE2913X (reversible) (No2) | 12.8601 prot_Q15067 [extracellular] + pmet_RE2913X_REV [peroxisome] => FAD [peroxisome] + palmitoleoyl-CoA [peroxisome] | several | - | ACOX1 | -
RE2914X (reversible) (No1) | 12.8601 prot_O15254 [extracellular] + pmet_RE2914X_REV [peroxisome] => (7Z)-tetradecenoyl-CoA [peroxisome] + FAD [peroxisome] | several | - | ACOX3 | -
RE2914X (reversible) (No2) | 12.8601 prot_Q15067 [extracellular] + pmet_RE2914X_REV [peroxisome] => (7Z)-tetradecenoyl-CoA [peroxisome] + FAD [peroxisome] | several | - | ACOX1 | -
RE2915M (reversible) (No1) | 0.000123457 prot_P28330 [extracellular] + pmet_RE2915M_REV [mitochondria] => FADH2 [mitochondria] + Trans,Cis-Dodeca-2,5-Dienoyl Coenzyme A [mitochondria] | several | - | ACADL | -
RE2915M (reversible) (No2) | 1.44676e-05 prot_P11310 [extracellular] + pmet_RE2915M_REV [mitochondria] => FADH2 [mitochondria] + Trans,Cis-Dodeca-2,5-Dienoyl Coenzyme A [mitochondria] | several | - | ACADM | -
RE2915M (reversible) (No3) | 12.8601 prot_Q15067 [extracellular] + pmet_RE2915M_REV [mitochondria] => FADH2 [mitochondria] + Trans,Cis-Dodeca-2,5-Dienoyl Coenzyme A [mitochondria] | several | - | ACOX1 | -
RE2915M (reversible) (No4) | 6.82501e-06 prot_P45954 [extracellular] + pmet_RE2915M_REV [mitochondria] => FADH2 [mitochondria] + Trans,Cis-Dodeca-2,5-Dienoyl Coenzyme A [mitochondria] | several | - | ACADSB | -
Enoyl Coenzyme A Hydratase (reversible) (No1) | 2.38368e-06 prot_P40939 [extracellular] + pmet_RE2921M_REV [mitochondria] => H2O [mitochondria] + Trans,Cis-Dodeca-2,5-Dienoyl Coenzyme A [mitochondria] | several | - | HADHA | -
Enoyl Coenzyme A Hydratase (reversible) (No2) | 1.52877e-07 prot_Q08426 [extracellular] + pmet_RE2921M_REV [mitochondria] => H2O [mitochondria] + Trans,Cis-Dodeca-2,5-Dienoyl Coenzyme A [mitochondria] | several | - | EHHADH | -
Enoyl Coenzyme A Hydratase (reversible) (No3) | 4.90167e-08 prot_P30084 [extracellular] + pmet_RE2921M_REV [mitochondria] => H2O [mitochondria] + Trans,Cis-Dodeca-2,5-Dienoyl Coenzyme A [mitochondria] | several | - | ECHS1 | -
Enoyl Coenzyme A Hydratase (reversible) (No4) | 1.87688e-05 prot_P55084 [extracellular] + pmet_RE2921M_REV [mitochondria] => H2O [mitochondria] + Trans,Cis-Dodeca-2,5-Dienoyl Coenzyme A [mitochondria] | several | - | HADHB | -
Dodecenoyl Coenzyme A Isomerase (reversible) (No1) | 1.52877e-07 prot_Q08426 [extracellular] + pmet_RE2999M_REV [mitochondria] => trans-2-cis,cis-5,8-tetradecatrienoyl-CoA [mitochondria] | several | - | EHHADH | -
Dodecenoyl Coenzyme A Isomerase (reversible) (No2) | 1.0175e-05 prot_P42126 [extracellular] + pmet_RE2999M_REV [mitochondria] => trans-2-cis,cis-5,8-tetradecatrienoyl-CoA [mitochondria] | several | - | ECI1 | -
Dodecenoyl Coenzyme A Isomerase (reversible) (No3) | 1.0175e-05 prot_O75521 [extracellular] + pmet_RE2999M_REV [mitochondria] => trans-2-cis,cis-5,8-tetradecatrienoyl-CoA [mitochondria] | several | - | ECI2 | -
Dodecenoyl Coenzyme A Isomerase (reversible) (No1) | 1.52877e-07 prot_Q08426 [extracellular] + pmet_RE3002X_REV [peroxisome] => trans-2-cis,cis,cis-8,11,14-eicosatetraenoyl-CoA [peroxisome] | several | - | EHHADH | -
Dodecenoyl Coenzyme A Isomerase (reversible) (No2) | 1.0175e-05 prot_O75521 [extracellular] + pmet_RE3002X_REV [peroxisome] => trans-2-cis,cis,cis-8,11,14-eicosatetraenoyl-CoA [peroxisome] | several | - | ECI2 | -
Dodecenoyl Coenzyme A Isomerase (reversible) (No1) | 1.52877e-07 prot_Q08426 [extracellular] + pmet_RE3003M_REV [mitochondria] => Trans-2-Cis-8-Tetradecadienoyl Coenzyme A [mitochondria] | several | - | EHHADH | -
Dodecenoyl Coenzyme A Isomerase (reversible) (No2) | 1.0175e-05 prot_P42126 [extracellular] + pmet_RE3003M_REV [mitochondria] => Trans-2-Cis-8-Tetradecadienoyl Coenzyme A [mitochondria] | several | - | ECI1 | -
Dodecenoyl Coenzyme A Isomerase (reversible) (No3) | 1.0175e-05 prot_O75521 [extracellular] + pmet_RE3003M_REV [mitochondria] => Trans-2-Cis-8-Tetradecadienoyl Coenzyme A [mitochondria] | several | - | ECI2 | -
Enoyl Coenzyme A Hydratase (reversible) (No1) | 2.38368e-06 prot_P40939 [extracellular] + pmet_RE3004M_REV [mitochondria] => H2O [mitochondria] + Trans-2-Cis-8-Tetradecadienoyl Coenzyme A [mitochondria] | several | - | HADHA | -
Enoyl Coenzyme A Hydratase (reversible) (No2) | 1.52877e-07 prot_Q08426 [extracellular] + pmet_RE3004M_REV [mitochondria] => H2O [mitochondria] + Trans-2-Cis-8-Tetradecadienoyl Coenzyme A [mitochondria] | several | - | EHHADH | -
Enoyl Coenzyme A Hydratase (reversible) (No3) | 4.90167e-08 prot_P30084 [extracellular] + pmet_RE3004M_REV [mitochondria] => H2O [mitochondria] + Trans-2-Cis-8-Tetradecadienoyl Coenzyme A [mitochondria] | several | - | ECHS1 | -
Enoyl Coenzyme A Hydratase (reversible) (No4) | 1.87688e-05 prot_P55084 [extracellular] + pmet_RE3004M_REV [mitochondria] => H2O [mitochondria] + Trans-2-Cis-8-Tetradecadienoyl Coenzyme A [mitochondria] | several | - | HADHB | -
3-Hydroxyacyl Coenzyme A Dehydrogenase (reversible) (No1) | 5.44662e-07 prot_Q99714 [extracellular] + pmet_RE3005M_REV [mitochondria] => NAD+ [mitochondria] + (3S)-3-Hydroxy-Cis-8-Tetradecenoyl Coenzyme A [mitochondria] | several | - | HSD17B10 | -
3-Hydroxyacyl Coenzyme A Dehydrogenase (reversible) (No2) | 5.44662e-07 prot_Q08426 [extracellular] + pmet_RE3005M_REV [mitochondria] => NAD+ [mitochondria] + (3S)-3-Hydroxy-Cis-8-Tetradecenoyl Coenzyme A [mitochondria] | several | - | EHHADH | -
3-Hydroxyacyl Coenzyme A Dehydrogenase (reversible) (No3) | 1.41723e-06 prot_P51659 [extracellular] + pmet_RE3005M_REV [mitochondria] => NAD+ [mitochondria] + (3S)-3-Hydroxy-Cis-8-Tetradecenoyl Coenzyme A [mitochondria] | several | - | HSD17B4 | -
3-Hydroxyacyl Coenzyme A Dehydrogenase (reversible) (No4) | 5.44662e-07 prot_Q16836 [extracellular] + pmet_RE3005M_REV [mitochondria] => NAD+ [mitochondria] + (3S)-3-Hydroxy-Cis-8-Tetradecenoyl Coenzyme A [mitochondria] | several | - | HADH | -
Acetyl Coenzyme A C-Acyltransferase (reversible) (No1) | 2.38368e-06 prot_P40939 [extracellular] + pmet_RE3006M_REV [mitochondria] => CoA [mitochondria] + 3-Oxo-Cis-8-Tetradecenoyl Coenzyme A [mitochondria] | several | - | HADHA | -
Acetyl Coenzyme A C-Acyltransferase (reversible) (No2) | 0.000198413 prot_P55084 [extracellular] + pmet_RE3006M_REV [mitochondria] => CoA [mitochondria] + 3-Oxo-Cis-8-Tetradecenoyl Coenzyme A [mitochondria] | several | - | HADHB | -
Acetyl Coenzyme A C-Acyltransferase (reversible) (No3) | 0.000198413 prot_P42765 [extracellular] + pmet_RE3006M_REV [mitochondria] => CoA [mitochondria] + 3-Oxo-Cis-8-Tetradecenoyl Coenzyme A [mitochondria] | several | - | ACAA2 | -
Long-Chain-Fatty-Acid- Coenzyme A Ligase (reversible) (No1) | 0.000231481 prot_O60488 [extracellular] + pmet_RE3074X_REV [peroxisome] => ATP [peroxisome] + CoA [peroxisome] + pristanic acid [peroxisome] | several | - | ACSL4 | -
Long-Chain-Fatty-Acid- Coenzyme A Ligase (reversible) (No2) | 0.000231481 prot_O95573 [extracellular] + pmet_RE3074X_REV [peroxisome] => ATP [peroxisome] + CoA [peroxisome] + pristanic acid [peroxisome] | several | - | ACSL3 | -
Long-Chain-Fatty-Acid- Coenzyme A Ligase (reversible) (No3) | 0.000231481 prot_O14975 [extracellular] + pmet_RE3074X_REV [peroxisome] => ATP [peroxisome] + CoA [peroxisome] + pristanic acid [peroxisome] | several | - | SLC27A2 | -
Long-Chain-Fatty-Acid- Coenzyme A Ligase (reversible) (No4) | 0.000231481 prot_P33121 [extracellular] + pmet_RE3074X_REV [peroxisome] => ATP [peroxisome] + CoA [peroxisome] + pristanic acid [peroxisome] | several | - | ACSL1 | -
Long-Chain-Fatty-Acid- Coenzyme A Ligase (reversible) (No5) | 0.000231481 prot_Q9UKU0 [extracellular] + pmet_RE3074X_REV [peroxisome] => ATP [peroxisome] + CoA [peroxisome] + pristanic acid [peroxisome] | several | - | ACSL6 | -
Long-Chain-Fatty-Acid- Coenzyme A Ligase (reversible) (No6) | 0.000231481 prot_Q9ULC5 [extracellular] + pmet_RE3074X_REV [peroxisome] => ATP [peroxisome] + CoA [peroxisome] + pristanic acid [peroxisome] | several | - | ACSL5 | -
Long-Chain-Fatty-Acid- Coenzyme A Ligase (reversible) (No1) | 0.000231481 prot_O60488 [extracellular] + pmet_RE3114R_REV [endoplasmic reticulum] => ATP [endoplasmic reticulum] + CoA [endoplasmic reticulum] + linolenate [endoplasmic reticulum] | several | - | ACSL4 | -
Long-Chain-Fatty-Acid- Coenzyme A Ligase (reversible) (No2) | 0.000231481 prot_O95573 [extracellular] + pmet_RE3114R_REV [endoplasmic reticulum] => ATP [endoplasmic reticulum] + CoA [endoplasmic reticulum] + linolenate [endoplasmic reticulum] | several | - | ACSL3 | -
Long-Chain-Fatty-Acid- Coenzyme A Ligase (reversible) (No3) | 0.000231481 prot_O14975 [extracellular] + pmet_RE3114R_REV [endoplasmic reticulum] => ATP [endoplasmic reticulum] + CoA [endoplasmic reticulum] + linolenate [endoplasmic reticulum] | several | - | SLC27A2 | -
Long-Chain-Fatty-Acid- Coenzyme A Ligase (reversible) (No4) | 0.000231481 prot_P33121 [extracellular] + pmet_RE3114R_REV [endoplasmic reticulum] => ATP [endoplasmic reticulum] + CoA [endoplasmic reticulum] + linolenate [endoplasmic reticulum] | several | - | ACSL1 | -
Long-Chain-Fatty-Acid- Coenzyme A Ligase (reversible) (No5) | 0.000231481 prot_Q9UKU0 [extracellular] + pmet_RE3114R_REV [endoplasmic reticulum] => ATP [endoplasmic reticulum] + CoA [endoplasmic reticulum] + linolenate [endoplasmic reticulum] | several | - | ACSL6 | -
Long-Chain-Fatty-Acid- Coenzyme A Ligase (reversible) (No6) | 0.000231481 prot_Q9ULC5 [extracellular] + pmet_RE3114R_REV [endoplasmic reticulum] => ATP [endoplasmic reticulum] + CoA [endoplasmic reticulum] + linolenate [endoplasmic reticulum] | several | - | ACSL5 | -
Long-Chain-Fatty-Acid- Coenzyme A Ligase (reversible) (No1) | 0.000231481 prot_O60488 [extracellular] + pmet_RE3132R_REV [endoplasmic reticulum] => ATP [endoplasmic reticulum] + CoA [endoplasmic reticulum] + EPA [endoplasmic reticulum] | several | - | ACSL4 | -
Long-Chain-Fatty-Acid- Coenzyme A Ligase (reversible) (No2) | 0.000231481 prot_O95573 [extracellular] + pmet_RE3132R_REV [endoplasmic reticulum] => ATP [endoplasmic reticulum] + CoA [endoplasmic reticulum] + EPA [endoplasmic reticulum] | several | - | ACSL3 | -
Long-Chain-Fatty-Acid- Coenzyme A Ligase (reversible) (No3) | 0.000231481 prot_O14975 [extracellular] + pmet_RE3132R_REV [endoplasmic reticulum] => ATP [endoplasmic reticulum] + CoA [endoplasmic reticulum] + EPA [endoplasmic reticulum] | several | - | SLC27A2 | -
Long-Chain-Fatty-Acid- Coenzyme A Ligase (reversible) (No4) | 0.000231481 prot_P33121 [extracellular] + pmet_RE3132R_REV [endoplasmic reticulum] => ATP [endoplasmic reticulum] + CoA [endoplasmic reticulum] + EPA [endoplasmic reticulum] | several | - | ACSL1 | -
Long-Chain-Fatty-Acid- Coenzyme A Ligase (reversible) (No5) | 0.000231481 prot_Q9UKU0 [extracellular] + pmet_RE3132R_REV [endoplasmic reticulum] => ATP [endoplasmic reticulum] + CoA [endoplasmic reticulum] + EPA [endoplasmic reticulum] | several | - | ACSL6 | -
Long-Chain-Fatty-Acid- Coenzyme A Ligase (reversible) (No6) | 0.000231481 prot_Q9ULC5 [extracellular] + pmet_RE3132R_REV [endoplasmic reticulum] => ATP [endoplasmic reticulum] + CoA [endoplasmic reticulum] + EPA [endoplasmic reticulum] | several | - | ACSL5 | -
Long-Chain-Fatty-Acid- Coenzyme A Ligase (reversible) (No1) | 0.000231481 prot_O60488 [extracellular] + pmet_RE3335M_REV [mitochondria] => 6,7-dihydro-5-oxo-12-epi-LTB4 [mitochondria] + ATP [mitochondria] + CoA [mitochondria] | several | - | ACSL4 | -
Long-Chain-Fatty-Acid- Coenzyme A Ligase (reversible) (No2) | 0.000231481 prot_O95573 [extracellular] + pmet_RE3335M_REV [mitochondria] => 6,7-dihydro-5-oxo-12-epi-LTB4 [mitochondria] + ATP [mitochondria] + CoA [mitochondria] | several | - | ACSL3 | -
Long-Chain-Fatty-Acid- Coenzyme A Ligase (reversible) (No3) | 0.000231481 prot_P33121 [extracellular] + pmet_RE3335M_REV [mitochondria] => 6,7-dihydro-5-oxo-12-epi-LTB4 [mitochondria] + ATP [mitochondria] + CoA [mitochondria] | several | - | ACSL1 | -
Long-Chain-Fatty-Acid- Coenzyme A Ligase (reversible) (No4) | 0.000231481 prot_Q9UKU0 [extracellular] + pmet_RE3335M_REV [mitochondria] => 6,7-dihydro-5-oxo-12-epi-LTB4 [mitochondria] + ATP [mitochondria] + CoA [mitochondria] | several | - | ACSL6 | -
Long-Chain-Fatty-Acid- Coenzyme A Ligase (reversible) (No5) | 0.000231481 prot_Q9ULC5 [extracellular] + pmet_RE3335M_REV [mitochondria] => 6,7-dihydro-5-oxo-12-epi-LTB4 [mitochondria] + ATP [mitochondria] + CoA [mitochondria] | several | - | ACSL5 | -
Long-Chain-Fatty-Acid- Coenzyme A Ligase (reversible) (No1) | 0.000231481 prot_O60488 [extracellular] + pmet_RE3335R_REV [endoplasmic reticulum] => 6,7-dihydro-5-oxo-12-epi-LTB4 [endoplasmic reticulum] + ATP [endoplasmic reticulum] + CoA [endoplasmic reticulum] | several | - | ACSL4 | -
Long-Chain-Fatty-Acid- Coenzyme A Ligase (reversible) (No2) | 0.000231481 prot_O95573 [extracellular] + pmet_RE3335R_REV [endoplasmic reticulum] => 6,7-dihydro-5-oxo-12-epi-LTB4 [endoplasmic reticulum] + ATP [endoplasmic reticulum] + CoA [endoplasmic reticulum] | several | - | ACSL3 | -
Long-Chain-Fatty-Acid- Coenzyme A Ligase (reversible) (No3) | 0.000231481 prot_O14975 [extracellular] + pmet_RE3335R_REV [endoplasmic reticulum] => 6,7-dihydro-5-oxo-12-epi-LTB4 [endoplasmic reticulum] + ATP [endoplasmic reticulum] + CoA [endoplasmic reticulum] | several | - | SLC27A2 | -
Long-Chain-Fatty-Acid- Coenzyme A Ligase (reversible) (No4) | 0.000231481 prot_P33121 [extracellular] + pmet_RE3335R_REV [endoplasmic reticulum] => 6,7-dihydro-5-oxo-12-epi-LTB4 [endoplasmic reticulum] + ATP [endoplasmic reticulum] + CoA [endoplasmic reticulum] | several | - | ACSL1 | -
Long-Chain-Fatty-Acid- Coenzyme A Ligase (reversible) (No5) | 0.000231481 prot_Q9UKU0 [extracellular] + pmet_RE3335R_REV [endoplasmic reticulum] => 6,7-dihydro-5-oxo-12-epi-LTB4 [endoplasmic reticulum] + ATP [endoplasmic reticulum] + CoA [endoplasmic reticulum] | several | - | ACSL6 | -
Long-Chain-Fatty-Acid- Coenzyme A Ligase (reversible) (No6) | 0.000231481 prot_Q9ULC5 [extracellular] + pmet_RE3335R_REV [endoplasmic reticulum] => 6,7-dihydro-5-oxo-12-epi-LTB4 [endoplasmic reticulum] + ATP [endoplasmic reticulum] + CoA [endoplasmic reticulum] | several | - | ACSL5 | -
Long-Chain-Fatty-Acid- Coenzyme A Ligase (reversible) (No1) | 0.000231481 prot_O60488 [extracellular] + pmet_RE3335X_REV [peroxisome] => 6,7-dihydro-5-oxo-12-epi-LTB4 [peroxisome] + ATP [peroxisome] + CoA [peroxisome] | several | - | ACSL4 | -
Long-Chain-Fatty-Acid- Coenzyme A Ligase (reversible) (No2) | 0.000231481 prot_O95573 [extracellular] + pmet_RE3335X_REV [peroxisome] => 6,7-dihydro-5-oxo-12-epi-LTB4 [peroxisome] + ATP [peroxisome] + CoA [peroxisome] | several | - | ACSL3 | -
Long-Chain-Fatty-Acid- Coenzyme A Ligase (reversible) (No3) | 0.000231481 prot_O14975 [extracellular] + pmet_RE3335X_REV [peroxisome] => 6,7-dihydro-5-oxo-12-epi-LTB4 [peroxisome] + ATP [peroxisome] + CoA [peroxisome] | several | - | SLC27A2 | -
Long-Chain-Fatty-Acid- Coenzyme A Ligase (reversible) (No4) | 0.000231481 prot_P33121 [extracellular] + pmet_RE3335X_REV [peroxisome] => 6,7-dihydro-5-oxo-12-epi-LTB4 [peroxisome] + ATP [peroxisome] + CoA [peroxisome] | several | - | ACSL1 | -
Long-Chain-Fatty-Acid- Coenzyme A Ligase (reversible) (No5) | 0.000231481 prot_Q9UKU0 [extracellular] + pmet_RE3335X_REV [peroxisome] => 6,7-dihydro-5-oxo-12-epi-LTB4 [peroxisome] + ATP [peroxisome] + CoA [peroxisome] | several | - | ACSL6 | -
Long-Chain-Fatty-Acid- Coenzyme A Ligase (reversible) (No6) | 0.000231481 prot_Q9ULC5 [extracellular] + pmet_RE3335X_REV [peroxisome] => 6,7-dihydro-5-oxo-12-epi-LTB4 [peroxisome] + ATP [peroxisome] + CoA [peroxisome] | several | - | ACSL5 | -
Long-Chain-Fatty-Acid- Coenzyme A Ligase (reversible) (No1) | 0.000231481 prot_O60488 [extracellular] + pmet_RE3345M_REV [mitochondria] => 6,7-dihydro-5-oxo-12-epi-LTB4 [mitochondria] + ATP [mitochondria] + CoA [mitochondria] | several | - | ACSL4 | -
Long-Chain-Fatty-Acid- Coenzyme A Ligase (reversible) (No2) | 0.000231481 prot_O95573 [extracellular] + pmet_RE3345M_REV [mitochondria] => 6,7-dihydro-5-oxo-12-epi-LTB4 [mitochondria] + ATP [mitochondria] + CoA [mitochondria] | several | - | ACSL3 | -
Long-Chain-Fatty-Acid- Coenzyme A Ligase (reversible) (No3) | 0.000231481 prot_P33121 [extracellular] + pmet_RE3345M_REV [mitochondria] => 6,7-dihydro-5-oxo-12-epi-LTB4 [mitochondria] + ATP [mitochondria] + CoA [mitochondria] | several | - | ACSL1 | -
Long-Chain-Fatty-Acid- Coenzyme A Ligase (reversible) (No4) | 0.000231481 prot_Q9UKU0 [extracellular] + pmet_RE3345M_REV [mitochondria] => 6,7-dihydro-5-oxo-12-epi-LTB4 [mitochondria] + ATP [mitochondria] + CoA [mitochondria] | several | - | ACSL6 | -
Long-Chain-Fatty-Acid- Coenzyme A Ligase (reversible) (No5) | 0.000231481 prot_Q9ULC5 [extracellular] + pmet_RE3345M_REV [mitochondria] => 6,7-dihydro-5-oxo-12-epi-LTB4 [mitochondria] + ATP [mitochondria] + CoA [mitochondria] | several | - | ACSL5 | -
Long-Chain-Fatty-Acid- Coenzyme A Ligase (reversible) (No1) | 0.000231481 prot_O60488 [extracellular] + pmet_RE3345R_REV [endoplasmic reticulum] => 6,7-dihydro-5-oxo-12-epi-LTB4 [endoplasmic reticulum] + ATP [endoplasmic reticulum] + CoA [endoplasmic reticulum] | several | - | ACSL4 | -
Long-Chain-Fatty-Acid- Coenzyme A Ligase (reversible) (No2) | 0.000231481 prot_O95573 [extracellular] + pmet_RE3345R_REV [endoplasmic reticulum] => 6,7-dihydro-5-oxo-12-epi-LTB4 [endoplasmic reticulum] + ATP [endoplasmic reticulum] + CoA [endoplasmic reticulum] | several | - | ACSL3 | -
Long-Chain-Fatty-Acid- Coenzyme A Ligase (reversible) (No3) | 0.000231481 prot_O14975 [extracellular] + pmet_RE3345R_REV [endoplasmic reticulum] => 6,7-dihydro-5-oxo-12-epi-LTB4 [endoplasmic reticulum] + ATP [endoplasmic reticulum] + CoA [endoplasmic reticulum] | several | - | SLC27A2 | -
Long-Chain-Fatty-Acid- Coenzyme A Ligase (reversible) (No4) | 0.000231481 prot_P33121 [extracellular] + pmet_RE3345R_REV [endoplasmic reticulum] => 6,7-dihydro-5-oxo-12-epi-LTB4 [endoplasmic reticulum] + ATP [endoplasmic reticulum] + CoA [endoplasmic reticulum] | several | - | ACSL1 | -
Long-Chain-Fatty-Acid- Coenzyme A Ligase (reversible) (No5) | 0.000231481 prot_Q9UKU0 [extracellular] + pmet_RE3345R_REV [endoplasmic reticulum] => 6,7-dihydro-5-oxo-12-epi-LTB4 [endoplasmic reticulum] + ATP [endoplasmic reticulum] + CoA [endoplasmic reticulum] | several | - | ACSL6 | -
Long-Chain-Fatty-Acid- Coenzyme A Ligase (reversible) (No6) | 0.000231481 prot_Q9ULC5 [extracellular] + pmet_RE3345R_REV [endoplasmic reticulum] => 6,7-dihydro-5-oxo-12-epi-LTB4 [endoplasmic reticulum] + ATP [endoplasmic reticulum] + CoA [endoplasmic reticulum] | several | - | ACSL5 | -
Long-Chain-Fatty-Acid- Coenzyme A Ligase (reversible) (No1) | 0.000231481 prot_O60488 [extracellular] + pmet_RE3345X_REV [peroxisome] => 6,7-dihydro-5-oxo-12-epi-LTB4 [peroxisome] + ATP [peroxisome] + CoA [peroxisome] | several | - | ACSL4 | -
Long-Chain-Fatty-Acid- Coenzyme A Ligase (reversible) (No2) | 0.000231481 prot_O95573 [extracellular] + pmet_RE3345X_REV [peroxisome] => 6,7-dihydro-5-oxo-12-epi-LTB4 [peroxisome] + ATP [peroxisome] + CoA [peroxisome] | several | - | ACSL3 | -
Long-Chain-Fatty-Acid- Coenzyme A Ligase (reversible) (No3) | 0.000231481 prot_O14975 [extracellular] + pmet_RE3345X_REV [peroxisome] => 6,7-dihydro-5-oxo-12-epi-LTB4 [peroxisome] + ATP [peroxisome] + CoA [peroxisome] | several | - | SLC27A2 | -
Long-Chain-Fatty-Acid- Coenzyme A Ligase (reversible) (No4) | 0.000231481 prot_P33121 [extracellular] + pmet_RE3345X_REV [peroxisome] => 6,7-dihydro-5-oxo-12-epi-LTB4 [peroxisome] + ATP [peroxisome] + CoA [peroxisome] | several | - | ACSL1 | -
Long-Chain-Fatty-Acid- Coenzyme A Ligase (reversible) (No5) | 0.000231481 prot_Q9UKU0 [extracellular] + pmet_RE3345X_REV [peroxisome] => 6,7-dihydro-5-oxo-12-epi-LTB4 [peroxisome] + ATP [peroxisome] + CoA [peroxisome] | several | - | ACSL6 | -
Long-Chain-Fatty-Acid- Coenzyme A Ligase (reversible) (No6) | 0.000231481 prot_Q9ULC5 [extracellular] + pmet_RE3345X_REV [peroxisome] => 6,7-dihydro-5-oxo-12-epi-LTB4 [peroxisome] + ATP [peroxisome] + CoA [peroxisome] | several | - | ACSL5 | -
Aldehyde Dehydrogenase (NAD+) (reversible) (No1) | 6.13196e-06 prot_P30838 [extracellular] + pmet_RE3346C_REV [cytosol] => 3alpha,7alpha,12alpha-trihydroxy-5beta-cholestanate [cytosol] + 2 H+ [cytosol] + NADH [cytosol] | several | - | ALDH3A1 | -
Aldehyde Dehydrogenase (NAD+) (reversible) (No2) | 7.93651e-05 prot_P49189 [extracellular] + pmet_RE3346C_REV [cytosol] => 3alpha,7alpha,12alpha-trihydroxy-5beta-cholestanate [cytosol] + 2 H+ [cytosol] + NADH [cytosol] | several | - | ALDH9A1 | -
Enoyl Coenzyme A Hydratase (reversible) (No1) | 2.38368e-06 prot_P40939 [extracellular] + pmet_RE3398M_REV [mitochondria] => 8(S)-hydroxy-hexadeca-(2E,6E,10Z)-trienoate [mitochondria] + H2O [mitochondria] | several | - | HADHA | -
Enoyl Coenzyme A Hydratase (reversible) (No2) | 1.52877e-07 prot_Q08426 [extracellular] + pmet_RE3398M_REV [mitochondria] => 8(S)-hydroxy-hexadeca-(2E,6E,10Z)-trienoate [mitochondria] + H2O [mitochondria] | several | - | EHHADH | -
Enoyl Coenzyme A Hydratase (reversible) (No3) | 4.90167e-08 prot_P30084 [extracellular] + pmet_RE3398M_REV [mitochondria] => 8(S)-hydroxy-hexadeca-(2E,6E,10Z)-trienoate [mitochondria] + H2O [mitochondria] | several | - | ECHS1 | -
Enoyl Coenzyme A Hydratase (reversible) (No4) | 1.87688e-05 prot_P55084 [extracellular] + pmet_RE3398M_REV [mitochondria] => 8(S)-hydroxy-hexadeca-(2E,6E,10Z)-trienoate [mitochondria] + H2O [mitochondria] | several | - | HADHB | -
Long-Chain-Fatty-Acid- Coenzyme A Ligase (reversible) (No1) | 0.000231481 prot_O60488 [extracellular] + pmet_RE3446M_REV [mitochondria] => 10,11-dihydro-12-epi-LTB4 [mitochondria] + ATP [mitochondria] + CoA [mitochondria] | several | - | ACSL4 | -
Long-Chain-Fatty-Acid- Coenzyme A Ligase (reversible) (No2) | 0.000231481 prot_O95573 [extracellular] + pmet_RE3446M_REV [mitochondria] => 10,11-dihydro-12-epi-LTB4 [mitochondria] + ATP [mitochondria] + CoA [mitochondria] | several | - | ACSL3 | -

Subsystem: Transport